Path2Models BMID000000142621: Biosynthesis of ansamycins
Organism: Thermacetogenium phaeum (strain ATCC BAA-254 / DSM 12270 / PB)
1 reaction and 2 genes.
The model assigns no subsystems; reactions are grouped by the KEGG pathway of their KEGG reaction, so a group may be only a fragment of its pathway. Arrows are two-way because the pipeline did not curate directions.

- sedoheptulose 7-phosphate(2-) + 1-deoxy-1-imino-D-erythrose 4-phosphate <-> 3-amino-3-deoxy-D-fructose 6-phosphate + D-ribose 5-phosphate in the intracellular. sedoheptulose-7-phosphate:D-glyceraldehyde-3-phosphate glycolaldehydetransferase (EC 2.2.1.-, 2.2.1.1), encoded by Tph_c06510 or Tph_c06520. KEGG R06590.